# De Novo Triacylglycerol Biosynthesis TG(20:4(5Z,8Z,11Z,14Z)/22:5(4Z,7Z,10Z,13Z,16Z)/22:5(7Z,10Z,13Z,16Z,19Z)) (SMP0092125, PW093146)

Organism: Rattus norvegicus
Category: Metabolic

## Summary
A triglyceride (TG, triacylglycerol, TAG, or triacylglyceride) is an ester derived from glycerol and three fatty acids. Triglycerides are the main constituents of body fat in humans and other animals, as well as vegetable fat. They are also present in the blood to enable the bidirectional transference of adipose fat and blood glucose from the liver, and are a major component of human skin oils (Wikipedia). De novo biosynthesis of triglycerides is also known as the phosphatidic acid pathway, and it is mainly associated with the liver and adipose tissue. All membrane-localized enzymes are coloured dark green in the image. First, dihydroxyacetone phosphate (or glycerone phosphate) from glycolysis is used by the cytosolic enzyme glycerol-3-phosphate dehydrogenase [NAD(+)] to synthesize sn-glycerol 3-phosphate. Second, the mitochondrial outer membrane enzyme glycerol-3-phosphate acyltransferase esterifies an acyl-group to the sn-1 position of sn-glycerol 3-phosphate to form 1-acyl-sn-glycerol 3-phosphate (lysophosphatidic acid or LPA). The next three steps are localized to the endoplasmic reticulum membrane. The enzyme 1-acyl-sn-glycerol-3-phosphate acyltransferase converts LPA into phosphatidic acid (1,2-diacyl-sn-glycerol 3-phosphate) by esterifying an acyl-group to the sn-2 position of the glycerol backbone. Next, magnesium-dependent phosphatidate phosphatase catalyzes the conversion of phosphatidic acid into diacylglycerol. Last, the enzyme diacylglycerol O-acyltransferase synthesizes triacylglycerol from diacylglycerol and a fatty acyl-CoA.

## Proteins
Glycerol-3-phosphate dehydrogenase [NAD(+)] (Gpd1l, D3ZAP9); Glycerol-3-phosphate acyltransferase 2, mitochondrial (Gpat2, D3ZI76); 1-acylglycerol-3-phosphate O-acyltransferase 1; Lipin 2; Diacylglycerol O-acyltransferase 1 (Dgat1, Q9ERM3)

## Metabolites
Arachidonyl-CoA; Clupanodonoyl-CoA; Coenzyme A; DG(20:4(5Z,8Z,11Z,14Z)/22:5(4Z,7Z,10Z,13Z,16Z)/0:0); Dihydroxyacetone phosphate; Glycerol 3-phosphate; Hydrogen Ion; LPA(20:4(5Z,8Z,11Z,14Z)/0:0); NAD; NADH; Osbondoyl-CoA; PA(20:4(5Z,8Z,11Z,14Z)/22:5(4Z,7Z,10Z,13Z,16Z)); Phosphate; TG(20:4(5Z,8Z,11Z,14Z)/22:5(4Z,7Z,10Z,13Z,16Z)/22:5(7Z,10Z,13Z,16Z,19Z)); Water

## Steps
1. NADH + Dihydroxyacetone phosphate + Hydrogen Ion => NAD + Glycerol 3-phosphate; catalysed by Glycerol-3-phosphate dehydrogenase [NAD(+)], cytoplasmic (Gpd1l)
2. Arachidonyl-CoA + Glycerol 3-phosphate => Coenzyme A + LPA(20:4(5Z,8Z,11Z,14Z)/0:0); catalysed by Glycerol-3-phosphate acyltransferase 2, mitochondrial (Gpat2)
3. Transport: LPA(20:4(5Z,8Z,11Z,14Z)/0:0) [Mitochondrial Outer Membrane] => LPA(20:4(5Z,8Z,11Z,14Z)/0:0) [Endoplasmic Reticulum Membrane]
4. Osbondoyl-CoA + LPA(20:4(5Z,8Z,11Z,14Z)/0:0) => Coenzyme A + PA(20:4(5Z,8Z,11Z,14Z)/22:5(4Z,7Z,10Z,13Z,16Z)); catalysed by 1-acylglycerol-3-phosphate O-acyltransferase 1
5. Water + PA(20:4(5Z,8Z,11Z,14Z)/22:5(4Z,7Z,10Z,13Z,16Z)) => DG(20:4(5Z,8Z,11Z,14Z)/22:5(4Z,7Z,10Z,13Z,16Z)/0:0) + Phosphate; catalysed by Lipin 2
6. Clupanodonoyl-CoA + DG(20:4(5Z,8Z,11Z,14Z)/22:5(4Z,7Z,10Z,13Z,16Z)/0:0) => Coenzyme A + TG(20:4(5Z,8Z,11Z,14Z)/22:5(4Z,7Z,10Z,13Z,16Z)/22:5(7Z,10Z,13Z,16Z,19Z)); catalysed by Diacylglycerol O-acyltransferase (Dgat1)

## Linked pathways
Glycolysis via Dihydroxyacetone phosphate